Folate biosynthesis in Borreliella valaisiana Tom4006
Subsystem of KBase model GCF_000739475.1, a genome-scale metabolic model of Borreliella valaisiana Tom4006. It holds 5 reactions.
The model file names no subsystems; reactions are grouped by the subsystem or pathway that their identifiers have in BiGG, VMH, KEGG or MetaCyc, so a group may be only a fragment of its pathway.

reaction | equation | compartment | EC | gene rule | PMID
rxn03173_c0: Dihydroneopterin triphosphate pyrophosphatase | H2O + 7,8-Dihydroneopterin 3'-triphosphate => PPi + 2 H+ + Dihydroneopterin phosphate | cytosol | 3.6.1.-, 3.6.1.67 | - | -
rxn03168_c0: Dihydroneopterin monophosphate dephosphorylase | H2O + Dihydroneopterin phosphate => Phosphate + Dihydroneopterin | cytosol | 3.6.1.- | - | -
rxn02504_c0: 2-amino-4-hydroxy-6-(D-erythro-1,2,3-trihydroxypropyl)-7,8-dihydropteridine glycolaldehyde-lyase | Dihydroneopterin => Glycolaldehyde + 6-hydroxymethyl dihydropterin | cytosol | 4.1.2.25 | - | -
rxn02200_c0: 2-amino-4-hydroxy-6-hydroxymethyl-7,8-dihydropteridine:4-aminobenzoate 2-amino-4-hydroxydihydropteridine-6-methenyltransferase | ABEE + 6-hydroxymethyl dihydropterin => H2O + Dihydropteroate | cytosol | 2.5.1.15 | - | -
rxn01603_c0: 7,8-dihydropteroate:L-glutamate ligase (ADP-forming) | ATP + L-Glutamate + Dihydropteroate => ADP + Phosphate + H+ + Dihydrofolate | cytosol | 6.3.2.12, 6.3.2.17 | - | -